Cardiolipin Biosynthesis CL(13:0/i-13:0/i-18:0/i-21:0) (SMP0271740)

Organism: Mus musculus
Category: Metabolite Pathway / Metabolic

Description
Cardiolipin (CL) is an important component of the inner mitochondrial membrane where it constitutes about 20% of the total lipid composition. It is essential for the optimal function of numerous enzymes that are involved in mitochondrial energy metabolism (Wikipedia). Cardiolipin biosynthesis occurs mainly in the mitochondria, but there also exists an alternative synthesis route for CDP-diacylglycerol that takes place in the endoplasmic reticulum. This second route may supplement this pathway. All membrane-localized enzymes are coloured dark green in the image. First, dihydroxyacetone phosphate (or glycerone phosphate) from glycolysis is used by the cytosolic enzyme glycerol-3-phosphate dehydrogenase [NAD(+)] to synthesize sn-glycerol 3-phosphate. Second, the mitochondrial outer membrane enzyme glycerol-3-phosphate acyltransferase esterifies an acyl-group to the sn-1 position of sn-glycerol 3-phosphate to form 1-acyl-sn-glycerol 3-phosphate (lysophosphatidic acid or LPA). Third, the enzyme 1-acyl-sn-glycerol-3-phosphate acyltransferase converts LPA into phosphatidic acid (PA or 1,2-diacyl-sn-glycerol 3-phosphate) by esterifying an acyl-group to the sn-2 position of the glycerol backbone. PA is then transferred to the inner mitochondrial membrane to continue cardiolipin synthesis. Fourth, magnesium-dependent phosphatidate cytidylyltransferase catalyzes the conversion of PA into CDP-diacylglycerol. Fifth, CDP-diacylglycerol--glycerol-3-phosphate 3-phosphatidyltransferase synthesizes phosphatidylglycerophosphate (PGP). Sixth, phosphatidylglycerophosphatase and protein-tyrosine phosphatase dephosphorylates PGP to form phosphatidylglycerol (PG). Last, cardiolipin synthase catalyzes the synthesis of cardiolipin by transferring a phosphatidyl group from a second CDP-diacylglycerol to PG. It requires a divalent metal cation cofactor.

References
PMID 3027100, PMID 3755721, PMID 3015943, PMID 1721057, PMID 16682971, PMID 16141072